Gut microbiome atlas model msp_0905c: Butanoate metabolism
Organism: Treponema succinifaciens (metagenomic species pangenome msp_0905c)
4 reactions.
The model file names no subsystems; reactions are grouped by the subsystem or pathway that their identifiers have in BiGG, VMH, KEGG or MetaCyc, so a group may be only a fragment of its pathway.

1. butyraldehyde:NAD+ oxidoreductase (CoA-acetylating) (rxn00869), EC 1.2.1.10, 1.2.1.57
   NAD + CoA + Butanal -> NADH + H+ + Butyryl-CoA  (cytosol)

2. rxn02768, EC 4.2.1.-
   H2O + Glutaconyl-1-CoA <-> 2-Hydroxyglutaryl-CoA  (cytosol)

3. (E)-Glutaconate CoA-transferase (rxn02810), EC 2.8.3.12
   Acetyl-CoA + 2-Hydroxyglutarate <-> Acetate + 2-Hydroxyglutaryl-CoA  (cytosol)

4. acetyl-CoA: 4-hydroxybutanoate CoA transferase (rxn03641), EC 2.8.3.-
   Acetyl-CoA + 4-Hydroxybutanoate <-> Acetate + 4-Hydroxybutyryl-CoA  (cytosol)